A KEGG organism pathway
Organism: Helicobacter pylori HPAG1 (Prokaryotes > Bacteria > Campylobacterota > Helicobacter)
Genes are placed on KEGG's reference pathway by orthology. The organism may not use every step.

[Genes]
  HPAG1_1499: protein-export membrane protein [K03072]
  HPAG1_1498: protein-export membrane protein [K03074]
  HPAG1_1143: preprotein translocase subunit SecE [K03073]
  HPAG1_1199: protein translocation protein [K03075]
  HPAG1_1245: preprotein translocase subunit [K03076]
  HPAG1_1500: conserved hypothetical secreted protein [K03210]
  HPAG1_1376: 60 kDa inner-membrane protein [K03217]
  HPAG1_0772: preprotein translocase subunit [K03070; EC 7.4.2.8]
  HPAG1_0748: signal recognition particle receptor [K03110]
  HPAG1_1091: signal recognition particle protein [K03106; EC 3.6.5.4]
  HPAG1_0323: sec-independent protein translocase protein [K03116]
  HPAG1_0387: sec-independent protein translocase protein [K03117]
  HPAG1_0386: sec-independent protein translocase protein [K03118]
  HPAG1_0867: vacuolating cytotoxin A [K11028]
  HPAG1_1347: type IV secretion system ATPase [K03196; EC 7.4.2.8]
  HPAG1_0500: cag pathogenicity island encoded protein/ATPase protein [K03196; EC 7.4.2.8]

The pathway described above: Bacterial secretion system - Helicobacter pylori HPAG1
KEGG pathway hpa03070
Class: Environmental Information Processing > Membrane transport
